A KEGG organism pathway
Organism: Actinobacillus suis ATCC 33415 (Prokaryotes > Bacteria > other Gammaproteobacteria > Actinobacillus) (part 2 of 6)
Genes are placed on KEGG's reference pathway by orthology. The organism may not use every step.

## Reaction sequence 9
(10) Protoporphyrin <=> Heme. Protoporphyrin + Fe2+ <=> Heme + 2 H+ (R00310, EC 4.98.1.1). Catalysed by protoporphyrin/coproporphyrin ferrochelatase: ASU1_07575.

## Reaction sequence 10
(1) Malonyl-[acyl-carrier protein] <=> Malonyl-[acp] methyl ester. S-Adenosyl-L-methionine + Malonyl-[acyl-carrier protein] <=> S-Adenosyl-L-homocysteine + Malonyl-[acp] methyl ester (R09543, EC 2.1.1.197). Catalysed by malonyl-CoA O-methyltransferase: ASU1_01945, ASU1_08415.
(2) Malonyl-[acp] methyl ester <=> 3-Ketoglutaryl-[acp] methyl ester. Malonyl-[acp] methyl ester + Malonyl-[acyl-carrier protein] <=> 3-Ketoglutaryl-[acp] methyl ester + CO2 + Acyl-carrier protein (R10115, EC 2.3.1.179, 2.3.1.41). Catalysed by 3-oxoacyl-[acyl-carrier-protein] synthase I: ASU1_01055, ASU1_09670, ASU1_09735; 3-oxoacyl-[acyl-carrier-protein] synthase II: ASU1_09685.
(3) 3-Ketoglutaryl-[acp] methyl ester <=> 3-Hydroxyglutaryl-[acp] methyl ester. 3-Ketoglutaryl-[acp] methyl ester + NADPH + H+ <=> 3-Hydroxyglutaryl-[acp] methyl ester + NADP+ (R10116, EC 1.1.1.100). Catalysed by 3-oxoacyl-[acyl-carrier protein] reductase: fabG.
(4) 3-Hydroxyglutaryl-[acp] methyl ester <=> Enoylglutaryl-[acp] methyl ester. 3-Hydroxyglutaryl-[acp] methyl ester <=> Enoylglutaryl-[acp] methyl ester + H2O (R10117, EC 4.2.1.59). Catalysed by 3-hydroxyacyl-[acyl-carrier-protein] dehydratase: fabZ.
(5) Enoylglutaryl-[acp] methyl ester <=> Glutaryl-[acp] methyl ester. Enoylglutaryl-[acp] methyl ester + NADPH + H+ <=> Glutaryl-[acp] methyl ester + NADP+ (R10118, EC 1.3.1.10). Catalysed by enoyl-[acyl-carrier protein] reductase I: ASU1_03035.
(6) Glutaryl-[acp] methyl ester <=> 3-Ketopimeloyl-[acp] methyl ester. Glutaryl-[acp] methyl ester + Malonyl-[acyl-carrier protein] <=> 3-Ketopimeloyl-[acp] methyl ester + CO2 + Acyl-carrier protein (R10119, EC 2.3.1.179, 2.3.1.41). Catalysed by 3-oxoacyl-[acyl-carrier-protein] synthase I: ASU1_01055, ASU1_09670, ASU1_09735; 3-oxoacyl-[acyl-carrier-protein] synthase II: ASU1_09685.
(7) 3-Ketopimeloyl-[acp] methyl ester <=> 3-Hydroxypimeloyl-[acp] methyl ester. 3-Ketopimeloyl-[acp] methyl ester + NADPH + H+ <=> 3-Hydroxypimeloyl-[acp] methyl ester + NADP+ (R10120, EC 1.1.1.100). Catalysed by 3-oxoacyl-[acyl-carrier protein] reductase: fabG.
(8) 3-Hydroxypimeloyl-[acp] methyl ester <=> Enoylpimeloyl-[acp] methyl ester. 3-Hydroxypimeloyl-[acp] methyl ester <=> Enoylpimeloyl-[acp] methyl ester + H2O (R10121, EC 4.2.1.59). Catalysed by 3-hydroxyacyl-[acyl-carrier-protein] dehydratase: fabZ.
(9) Enoylpimeloyl-[acp] methyl ester <=> Pimeloyl-[acyl-carrier protein] methyl ester. Enoylpimeloyl-[acp] methyl ester + NADPH + H+ <=> Pimeloyl-[acyl-carrier protein] methyl ester + NADP+ (R10122, EC 1.3.1.10). Catalysed by enoyl-[acyl-carrier protein] reductase I: ASU1_03035.
(10) Pimeloyl-[acyl-carrier protein] methyl ester <=> Pimeloyl-[acyl-carrier protein]. Pimeloyl-[acyl-carrier protein] methyl ester + H2O <=> Pimeloyl-[acyl-carrier protein] + Methanol (R09725, EC 3.1.1.85). Catalysed by pimeloyl-[acyl-carrier protein] methyl ester esterase: ASU1_01940.

## Reaction sequence 11
(1) Chorismate <=> Isochorismate (R01717, EC 5.4.4.2). Catalysed by menaquinone-specific isochorismate synthase: ASU1_01155.
(2) Isochorismate <=> 2-Succinyl-5-enolpyruvyl-6-hydroxy-3-cyclohexene-1-carboxylate. Isochorismate + 2-Oxoglutarate <=> 2-Succinyl-5-enolpyruvyl-6-hydroxy-3-cyclohexene-1-carboxylate + CO2 (R08165, EC 2.2.1.9). Catalysed by 2-succinyl-5-enolpyruvyl-6-hydroxy-3-cyclohexene-1-carboxylate synthase: ASU1_09865.
(3) 2-Succinyl-5-enolpyruvyl-6-hydroxy-3-cyclohexene-1-carboxylate <=> (1R,6R)-6-Hydroxy-2-succinylcyclohexa-2,4-diene-1-carboxylate. 2-Succinyl-5-enolpyruvyl-6-hydroxy-3-cyclohexene-1-carboxylate <=> (1R,6R)-6-Hydroxy-2-succinylcyclohexa-2,4-diene-1-carboxylate + Pyruvate (R08166, EC 4.2.99.20). Catalysed by 2-succinyl-6-hydroxy-2,4-cyclohexadiene-1-carboxylate synthase: ASU1_09860.
(4) (1R,6R)-6-Hydroxy-2-succinylcyclohexa-2,4-diene-1-carboxylate <=> 2-Succinylbenzoate. 2-Succinylbenzoate + H2O <=> (1R,6R)-6-Hydroxy-2-succinylcyclohexa-2,4-diene-1-carboxylate (R04031, EC 4.2.1.113). Catalysed by o-succinylbenzoate synthase: ASU1_02260.
(5) 2-Succinylbenzoate <=> 2-Succinylbenzoyl-CoA. ATP + 2-Succinylbenzoate + CoA <=> AMP + Diphosphate + 2-Succinylbenzoyl-CoA (R04030, EC 6.2.1.26). Catalysed by o-succinylbenzoate---CoA ligase: ASU1_03055.
(6) 2-Succinylbenzoyl-CoA <=> 1,4-Dihydroxy-2-naphthoyl-CoA. 2-Succinylbenzoyl-CoA <=> 1,4-Dihydroxy-2-naphthoyl-CoA + H2O (R07263, EC 4.1.3.36). Catalysed by naphthoate synthase: ASU1_08315.
(7) 1,4-Dihydroxy-2-naphthoyl-CoA <=> 1,4-Dihydroxy-2-naphthoate. 1,4-Dihydroxy-2-naphthoyl-CoA + H2O <=> 1,4-Dihydroxy-2-naphthoate + CoA (R07262, EC 3.1.2.28). Catalysed by 1,4-dihydroxy-2-naphthoyl-CoA hydrolase: ASU1_09995.
(8) 1,4-Dihydroxy-2-naphthoate + all-trans-Polyprenyl diphosphate <=> Demethylmenaquinol. all-trans-Polyprenyl diphosphate + 1,4-Dihydroxy-2-naphthoate <=> Demethylmenaquinol + Diphosphate + CO2 (R10757, EC 2.5.1.74). Catalysed by 1,4-dihydroxy-2-naphthoate polyprenyltransferase: ASU1_10435.
(9) Demethylmenaquinol <=> Menaquinol. Demethylmenaquinol + S-Adenosyl-L-methionine <=> Menaquinol + S-Adenosyl-L-homocysteine (R09736, EC 2.1.1.163). Catalysed by demethylmenaquinone methyltransferase / 2-methoxy-6-polyprenyl-1,4-benzoquinol methylase: ASU1_07390.

## Reaction sequence 12
(1) Chorismate <=> 4-Hydroxybenzoate. 4-Hydroxybenzoate + Pyruvate <=> Chorismate (R01302, EC 4.1.3.40). Catalysed by chorismate lyase: ASU1_08220.
(2) 4-Hydroxybenzoate + all-trans-Polyprenyl diphosphate <=> 4-Hydroxy-3-polyprenylbenzoate. all-trans-Polyprenyl diphosphate + 4-Hydroxybenzoate <=> 4-Hydroxy-3-polyprenylbenzoate + Diphosphate (R05000, EC 2.5.1.39). Catalysed by 4-hydroxybenzoate polyprenyltransferase: ubiA (ASU1_04840).
(3) 4-Hydroxy-3-polyprenylbenzoate <=> 2-Polyprenylphenol. 2-Polyprenylphenol + CO2 <=> 4-Hydroxy-3-polyprenylbenzoate (R04985, EC 4.1.1.98). Catalysed by 4-hydroxy-3-polyprenylbenzoate decarboxylase: ASU1_10490; flavin prenyltransferase: ASU1_03150.
(4) 2-Polyprenylphenol <=> 2-Polyprenyl-6-hydroxyphenol. 2-Polyprenylphenol + NADPH + H+ + Oxygen <=> 2-Polyprenyl-6-hydroxyphenol + NADP+ + H2O (R08768, EC 1.14.13.240). Catalysed by 2-polyprenylphenol 6-hydroxylase: ASU1_05395.
(5) 2-Polyprenyl-6-hydroxyphenol <=> 2-Polyprenyl-6-methoxyphenol. 2-Polyprenyl-6-hydroxyphenol + S-Adenosyl-L-methionine <=> 2-Polyprenyl-6-methoxyphenol + S-Adenosyl-L-homocysteine (R08769, EC 2.1.1.222). Catalysed by 2-polyprenyl-6-hydroxyphenyl methylase / 3-demethylubiquinone-9 3-methyltransferase: ASU1_01495.
(6) 2-Polyprenyl-6-methoxyphenol <=> 2-Methoxy-6-all-trans-polyprenyl-1,4-benzoquinol. 2-Polyprenyl-6-methoxyphenol + Oxygen <=> 2-Methoxy-6-all-trans-polyprenyl-1,4-benzoquinol + H2O (R12658, EC 1.14.13.-). Catalysed by 2-octaprenyl-6-methoxyphenol hydroxylase: ASU1_05415.
(7) 2-Methoxy-6-all-trans-polyprenyl-1,4-benzoquinol <=> 5-Methoxy-2-methyl-3-(all-trans-polyprenyl)benzene-1,4-diol. S-Adenosyl-L-methionine + 2-Methoxy-6-all-trans-polyprenyl-1,4-benzoquinol <=> S-Adenosyl-L-homocysteine + 5-Methoxy-2-methyl-3-(all-trans-polyprenyl)benzene-1,4-diol (R09737, EC 2.1.1.201). Catalysed by demethylmenaquinone methyltransferase / 2-methoxy-6-polyprenyl-1,4-benzoquinol methylase: ASU1_07390.
(8) 5-Methoxy-2-methyl-3-(all-trans-polyprenyl)benzene-1,4-diol <=> 3-Demethylubiquinol. 5-Methoxy-2-methyl-3-(all-trans-polyprenyl)benzene-1,4-diol + Reduced acceptor + Oxygen <=> 3-Demethylubiquinol + Acceptor + H2O (R12067, EC 1.14.99.60). Catalysed by 3-demethoxyubiquinol 3-hydroxylase: ASU1_09850.
(9) 3-Demethylubiquinol <=> Ubiquinol. S-Adenosyl-L-methionine + 3-Demethylubiquinol <=> S-Adenosyl-L-homocysteine + Ubiquinol (R12657, EC 2.1.1.64). Catalysed by 2-polyprenyl-6-hydroxyphenyl methylase / 3-demethylubiquinone-9 3-methyltransferase: ASU1_01495.

## Reaction sequence 13 (genes listed for only part of it)
(1) L-Aspartate <=> 4-Phospho-L-aspartate. Reaction R00480 (ASU1_03260, thrA), as in step 1 of reaction sequence 8.
(2) 4-Phospho-L-aspartate <=> L-Aspartate 4-semialdehyde. Reaction R02291 (ASU1_00025), as in step 2 of reaction sequence 8.
(3) L-Aspartate 4-semialdehyde <=> L-Homoserine. L-Homoserine + NAD+ <=> L-Aspartate 4-semialdehyde + NADH + H+ (R01773, EC 1.1.1.3). Catalysed by bifunctional aspartokinase / homoserine dehydrogenase 1: thrA. Alternatively: L-Homoserine + NADP+ <=> L-Aspartate 4-semialdehyde + NADPH + H+ (R01775, EC 1.1.1.3). Catalysed by bifunctional aspartokinase / homoserine dehydrogenase 1: thrA.
(4) L-Homoserine <=> O-Succinyl-L-homoserine. Succinyl-CoA + L-Homoserine <=> CoA + O-Succinyl-L-homoserine (R01777, EC 2.3.1.46). Catalysed by homoserine O-acetyltransferase/O-succinyltransferase: metX (ASU1_04820).
(5) O-Succinyl-L-homoserine <=> L-Cystathionine. O-Succinyl-L-homoserine + L-Cysteine <=> L-Cystathionine + Succinate (R03260, EC 2.5.1.48). Catalysed by cystathionine gamma-synthase: ASU1_03370.
(6) From the product of step 3: L-Homoserine <=> O-Phospho-L-homoserine. ATP + L-Homoserine <=> ADP + O-Phospho-L-homoserine (R01771, EC 2.7.1.39). Catalysed by homoserine kinase: ASU1_01290.
(7) O-Phospho-L-homoserine <=> L-Cystathionine. Reaction R13363. No gene is listed for this step.
(8) L-Cystathionine <=> L-Homocysteine. L-Cystathionine + H2O <=> L-Homocysteine + Ammonia + Pyruvate (R01286, EC 4.4.1.13). Catalysed by cysteine-S-conjugate beta-lyase: ASU1_01735.
(9) L-Homocysteine <=> L-Methionine. 5-Methyltetrahydropteroyltri-L-glutamate + L-Homocysteine <=> Tetrahydropteroyltri-L-glutamate + L-Methionine (R04405, EC 2.1.1.14). Catalysed by 5-methyltetrahydropteroyltriglutamate--homocysteine methyltransferase: ASU1_00935.

## Reaction sequence 14
(1) ADP <=> dADP. dADP + Thioredoxin disulfide + H2O <=> Thioredoxin + ADP (R02017, EC 1.17.4.1). Catalysed by ribonucleoside-diphosphate reductase alpha chain: nrdA (ASU1_01715), ASU1_06440; ribonucleoside-diphosphate reductase beta chain: nrdB (ASU1_01710), ASU1_06445.
(2) dADP <=> dATP. ATP + dADP <=> ADP + dATP (R01137, EC 2.7.4.6). Catalysed by nucleoside-diphosphate kinase: ASU1_02245.
(3) New starting compound: GDP <=> dGDP. dGDP + Thioredoxin disulfide + H2O <=> GDP + Thioredoxin (R02019, EC 1.17.4.1). Catalysed by ribonucleoside-diphosphate reductase alpha chain: nrdA, ASU1_06440; ribonucleoside-diphosphate reductase beta chain: nrdB, ASU1_06445.
(4) dGDP <=> dGTP. ATP + dGDP <=> ADP + dGTP (R01857, EC 2.7.4.6). Catalysed by nucleoside-diphosphate kinase: ASU1_02245.
(5) New starting compound: CDP <=> dCDP. dCDP + Thioredoxin disulfide + H2O <=> Thioredoxin + CDP (R02024, EC 1.17.4.1). Catalysed by ribonucleoside-diphosphate reductase alpha chain: nrdA, ASU1_06440; ribonucleoside-diphosphate reductase beta chain: nrdB, ASU1_06445.
(6) dCDP <=> dCTP. ATP + dCDP <=> ADP + dCTP (R02326, EC 2.7.4.6). Catalysed by nucleoside-diphosphate kinase: ASU1_02245.
(7) New starting compound: UDP <=> dUDP. dUDP + Thioredoxin disulfide + H2O <=> Thioredoxin + UDP (R02018, EC 1.17.4.1). Catalysed by ribonucleoside-diphosphate reductase alpha chain: nrdA, ASU1_06440; ribonucleoside-diphosphate reductase beta chain: nrdB, ASU1_06445.
(8) dUDP <=> dUTP. ATP + dUDP <=> ADP + dUTP (R02331, EC 2.7.4.6). Catalysed by nucleoside-diphosphate kinase: ASU1_02245.

## Reaction sequence 15
(1) Oxaloacetate <=> Phosphoenolpyruvate. ATP + Oxaloacetate <=> ADP + Phosphoenolpyruvate + CO2 (R00341, EC 4.1.1.49). Catalysed by phosphoenolpyruvate carboxykinase (ATP): ASU1_02675.
(2) Phosphoenolpyruvate <=> 2-Phospho-D-glycerate. 2-Phospho-D-glycerate <=> Phosphoenolpyruvate + H2O (R00658, EC 4.2.1.11). Catalysed by enolase 1/2/3: eno (ASU1_05980).
(3) 2-Phospho-D-glycerate <=> 3-Phospho-D-glycerate (R01518, EC 5.4.2.11). Catalysed by 2,3-bisphosphoglycerate-dependent phosphoglycerate mutase: gpmA (ASU1_04895).
(4) 3-Phospho-D-glycerate <=> 3-Phospho-D-glyceroyl phosphate. ATP + 3-Phospho-D-glycerate <=> ADP + 3-Phospho-D-glyceroyl phosphate (R01512, EC 2.7.2.3). Catalysed by phosphoglycerate kinase: pgk (ASU1_00580).
(5) 3-Phospho-D-glyceroyl phosphate <=> D-Glyceraldehyde 3-phosphate. D-Glyceraldehyde 3-phosphate + Orthophosphate + NAD+ <=> 3-Phospho-D-glyceroyl phosphate + NADH + H+ (R01061, EC 1.2.1.12). Catalysed by glyceraldehyde 3-phosphate dehydrogenase (phosphorylating): ASU1_02625.
(6) D-Glyceraldehyde 3-phosphate <=> Glycerone phosphate (R01015, EC 5.3.1.1). Catalysed by triosephosphate isomerase (TIM): tpiA (ASU1_07620).
(7) Glycerone phosphate + D-Glyceraldehyde 3-phosphate <=> D-Fructose 1,6-bisphosphate. D-Fructose 1,6-bisphosphate <=> Glycerone phosphate + D-Glyceraldehyde 3-phosphate (R01068, EC 4.1.2.13). Catalysed by fructose-bisphosphate aldolase, class II: ASU1_00585.
(8) D-Fructose 1,6-bisphosphate <=> D-Fructose 6-phosphate. D-Fructose 1,6-bisphosphate + H2O <=> D-Fructose 6-phosphate + Orthophosphate (R00762, EC 3.1.3.11). Catalysed by fructose-1,6-bisphosphatase II: glpX (ASU1_03665); fructose-1,6-bisphosphatase I: ASU1_10820.

## Reaction sequence 16
(1) L-Glutamyl-tRNA(Glu) <=> (S)-4-Amino-5-oxopentanoate. Reaction R04109 (hemA), as in step 2 of reaction sequence 9.
(2) (S)-4-Amino-5-oxopentanoate <=> 5-Aminolevulinate. Reaction R02272 (ASU1_09900), as in step 3 of reaction sequence 9.
(3) 5-Aminolevulinate <=> Porphobilinogen. Reaction R00036 (ASU1_07360), as in step 4 of reaction sequence 9.
(4) Porphobilinogen <=> Hydroxymethylbilane. Reaction R00084 (ASU1_01530), as in step 5 of reaction sequence 9.
(5) Hydroxymethylbilane <=> Uroporphyrinogen III. Reaction R03165 (ASU1_01535), as in step 6 of reaction sequence 9.
(6) Uroporphyrinogen III <=> Precorrin 2. 2 S-Adenosyl-L-methionine + Uroporphyrinogen III <=> 2 S-Adenosyl-L-homocysteine + Precorrin 2 (R03194, EC 2.1.1.107). Catalysed by uroporphyrin-III C-methyltransferase / precorrin-2 dehydrogenase / sirohydrochlorin ferrochelatase: ASU1_07700; uroporphyrin-III C-methyltransferase: ASU1_01540.
(7) Precorrin 2 <=> Sirohydrochlorin. Precorrin 2 + NAD+ <=> Sirohydrochlorin + NADH + H+ (R03947, EC 1.3.1.76). Catalysed by uroporphyrin-III C-methyltransferase / precorrin-2 dehydrogenase / sirohydrochlorin ferrochelatase: ASU1_07700.
(8) Sirohydrochlorin <=> Siroheme. Siroheme + 2 H+ <=> Fe2+ + Sirohydrochlorin (R02864, EC 4.99.1.4). Catalysed by uroporphyrin-III C-methyltransferase / precorrin-2 dehydrogenase / sirohydrochlorin ferrochelatase: ASU1_07700.

## Reaction sequence 17
(1) GTP <=> Formamidopyrimidine nucleoside triphosphate. Reaction R00428 (folE), as in step 1 of reaction sequence 2.
(2) Formamidopyrimidine nucleoside triphosphate <=> 2,5-Diaminopyrimidine nucleoside triphosphate. Reaction R05046 (folE), as in step 2 of reaction sequence 2.
(3) 2,5-Diaminopyrimidine nucleoside triphosphate <=> 2,5-Diamino-6-(5'-triphosphoryl-3',4'-trihydroxy-2'-oxopentyl)-amino-4-oxopyrimidine. Reaction R05048 (folE), as in step 3 of reaction sequence 2.
(4) 2,5-Diamino-6-(5'-triphosphoryl-3',4'-trihydroxy-2'-oxopentyl)-amino-4-oxopyrimidine <=> 7,8-Dihydroneopterin 3'-triphosphate. Reaction R04639 (folE), as in step 4 of reaction sequence 2.
(5) 7,8-Dihydroneopterin 3'-triphosphate <=> 6-Carboxy-5,6,7,8-tetrahydropterin. 7,8-Dihydroneopterin 3'-triphosphate + H2O <=> 6-Carboxy-5,6,7,8-tetrahydropterin + Acetaldehyde + Triphosphate (R09959, EC 4.1.2.50). Catalysed by 6-pyruvoyltetrahydropterin/6-carboxytetrahydropterin synthase: ASU1_05880.
(6) 6-Carboxy-5,6,7,8-tetrahydropterin <=> 7-Carboxy-7-carbaguanine. 6-Carboxy-5,6,7,8-tetrahydropterin <=> 7-Carboxy-7-carbaguanine + Ammonia (R10002, EC 4.3.99.3). Catalysed by 7-carboxy-7-deazaguanine synthase: ASU1_05885.
(7) 7-Carboxy-7-carbaguanine <=> 7-Cyano-7-carbaguanine. 2 ATP + Ammonia + 7-Carboxy-7-carbaguanine <=> 2 AMP + 2 Diphosphate + 7-Cyano-7-carbaguanine (R09978, EC 6.3.4.20). Catalysed by 7-cyano-7-deazaguanine synthase: ASU1_05875.
(8) 7-Cyano-7-carbaguanine <=> 7-Aminomethyl-7-carbaguanine. 7-Aminomethyl-7-carbaguanine + 2 NADP+ <=> 7-Cyano-7-carbaguanine + 2 NADPH + 2 H+ (R07605, EC 1.7.1.13). Catalysed by 7-cyano-7-deazaguanine reductase: queF (ASU1_04930).

## Reaction sequence 18
(1) Phosphoenolpyruvate + D-Erythrose 4-phosphate <=> 2-Dehydro-3-deoxy-D-arabino-heptonate 7-phosphate. Phosphoenolpyruvate + D-Erythrose 4-phosphate + H2O <=> 2-Dehydro-3-deoxy-D-arabino-heptonate 7-phosphate + Orthophosphate (R01826, EC 2.5.1.54). Catalysed by 3-deoxy-7-phosphoheptulonate synthase: ASU1_03690, ASU1_06125.
(2) 2-Dehydro-3-deoxy-D-arabino-heptonate 7-phosphate <=> 3-Dehydroquinate. 2-Dehydro-3-deoxy-D-arabino-heptonate 7-phosphate <=> 3-Dehydroquinate + Orthophosphate (R03083, EC 4.2.3.4). Catalysed by 3-dehydroquinate synthase: aroB (ASU1_06215).
(3) 3-Dehydroquinate <=> 3-Dehydroshikimate. 3-Dehydroquinate <=> 3-Dehydroshikimate + H2O (R03084, EC 4.2.1.10). Catalysed by 3-dehydroquinate dehydratase II: ASU1_07925.
(4) 3-Dehydroshikimate <=> Shikimate. Shikimate + NADP+ <=> 3-Dehydroshikimate + NADPH + H+ (R02413, EC 1.1.1.25). Catalysed by shikimate dehydrogenase: aroE (ASU1_06240).
(5) Shikimate <=> Shikimate 3-phosphate. ATP + Shikimate <=> ADP + Shikimate 3-phosphate (R02412, EC 2.7.1.71). Catalysed by shikimate kinase: aroK (ASU1_06210).
(6) Shikimate 3-phosphate <=> 5-O-(1-Carboxyvinyl)-3-phosphoshikimate. Phosphoenolpyruvate + Shikimate 3-phosphate <=> Orthophosphate + 5-O-(1-Carboxyvinyl)-3-phosphoshikimate (R03460, EC 2.5.1.19). Catalysed by 3-phosphoshikimate 1-carboxyvinyltransferase: ASU1_03295.
(7) 5-O-(1-Carboxyvinyl)-3-phosphoshikimate <=> Chorismate. 5-O-(1-Carboxyvinyl)-3-phosphoshikimate <=> Chorismate + Orthophosphate (R01714, EC 4.2.3.5). Catalysed by chorismate synthase: ASU1_03070.

## Reaction sequence 19
(1) D-Fructose 6-phosphate <=> D-Glucosamine 6-phosphate. L-Glutamine + D-Fructose 6-phosphate <=> L-Glutamate + D-Glucosamine 6-phosphate (R00768, EC 2.6.1.16). Catalysed by glutamine---fructose-6-phosphate transaminase (isomerizing): ASU1_09485.
(2) D-Glucosamine 6-phosphate <=> alpha-D-Glucosamine 1-phosphate. alpha-D-Glucosamine 1-phosphate <=> D-Glucosamine 6-phosphate (R02060, EC 5.4.2.10). Catalysed by phosphoglucosamine mutase: glmM (ASU1_10470).
(3) alpha-D-Glucosamine 1-phosphate <=> N-Acetyl-alpha-D-glucosamine 1-phosphate. Acetyl-CoA + alpha-D-Glucosamine 1-phosphate <=> CoA + N-Acetyl-alpha-D-glucosamine 1-phosphate (R05332, EC 2.3.1.157). Catalysed by bifunctional UDP-N-acetylglucosamine pyrophosphorylase / glucosamine-1-phosphate N-acetyltransferase: glmU (ASU1_03855).
(4) N-Acetyl-alpha-D-glucosamine 1-phosphate <=> UDP-N-acetyl-alpha-D-glucosamine. UTP + N-Acetyl-alpha-D-glucosamine 1-phosphate <=> Diphosphate + UDP-N-acetyl-alpha-D-glucosamine (R00416, EC 2.7.7.23). Catalysed by bifunctional UDP-N-acetylglucosamine pyrophosphorylase / glucosamine-1-phosphate N-acetyltransferase: glmU.
(5) UDP-N-acetyl-alpha-D-glucosamine <=> UDP-N-acetyl-3-(1-carboxyvinyl)-D-glucosamine. Phosphoenolpyruvate + UDP-N-acetyl-alpha-D-glucosamine <=> UDP-N-acetyl-3-(1-carboxyvinyl)-D-glucosamine + Orthophosphate (R00660, EC 2.5.1.7). Catalysed by UDP-N-acetylglucosamine 1-carboxyvinyltransferase: ASU1_00325.
(6) UDP-N-acetyl-3-(1-carboxyvinyl)-D-glucosamine <=> UDP-N-acetylmuramate. UDP-N-acetylmuramate + NAD+ <=> UDP-N-acetyl-3-(1-carboxyvinyl)-D-glucosamine + NADH + H+ (R03191, EC 1.3.1.98). Catalysed by UDP-N-acetylmuramate dehydrogenase: murB (ASU1_10350). Alternatively: UDP-N-acetylmuramate + NADP+ <=> UDP-N-acetyl-3-(1-carboxyvinyl)-D-glucosamine + NADPH + H+ (R03192, EC 1.3.1.98). Catalysed by UDP-N-acetylmuramate dehydrogenase: murB.

## Reaction sequence 20
(1) Chorismate <=> Anthranilate. Chorismate + Ammonia <=> Anthranilate + Pyruvate + H2O (R00985, EC 4.1.3.27). Catalysed by anthranilate synthase component I: ASU1_00900; anthranilate synthase component II: ASU1_00895. Alternatively: Chorismate + L-Glutamine <=> Anthranilate + Pyruvate + L-Glutamate (R00986, EC 4.1.3.27). Catalysed by anthranilate synthase component I: ASU1_00900; anthranilate synthase component II: ASU1_00895.
(2) Anthranilate <=> N-(5-Phospho-D-ribosyl)anthranilate. N-(5-Phospho-D-ribosyl)anthranilate + Diphosphate <=> Anthranilate + 5-Phospho-alpha-D-ribose 1-diphosphate (R01073, EC 2.4.2.18). Catalysed by anthranilate phosphoribosyltransferase: trpD (ASU1_00890).
(3) N-(5-Phospho-D-ribosyl)anthranilate <=> 1-(2-Carboxyphenylamino)-1-deoxy-D-ribulose 5-phosphate (R03509, EC 5.3.1.24). Catalysed by indole-3-glycerol phosphate synthase / phosphoribosylanthranilate isomerase: ASU1_05005.
(4) 1-(2-Carboxyphenylamino)-1-deoxy-D-ribulose 5-phosphate <=> Indoleglycerol phosphate. 1-(2-Carboxyphenylamino)-1-deoxy-D-ribulose 5-phosphate <=> Indoleglycerol phosphate + CO2 + H2O (R03508, EC 4.1.1.48). Catalysed by indole-3-glycerol phosphate synthase / phosphoribosylanthranilate isomerase: ASU1_05005.
(5) Indoleglycerol phosphate <=> L-Tryptophan. L-Serine + Indoleglycerol phosphate <=> L-Tryptophan + D-Glyceraldehyde 3-phosphate + H2O (R02722, EC 4.2.1.20). Catalysed by tryptophan synthase alpha chain: trpA (ASU1_02775); tryptophan synthase beta chain: ASU1_02770.

## Reaction sequence 21
(1) 2-Oxoglutarate + Enzyme N6-(lipoyl)lysine => [Dihydrolipoyllysine-residue succinyltransferase] S-succinyldihydrolipoyllysine. 2-Oxoglutarate + Thiamin diphosphate <=> 3-Carboxy-1-hydroxypropyl-ThPP + CO2 (R00621, EC 1.2.4.2). Catalysed by 2-oxoglutarate dehydrogenase E1 component: sucA (ASU1_02700). Then: 3-Carboxy-1-hydroxypropyl-ThPP + Enzyme N6-(lipoyl)lysine <=> [Dihydrolipoyllysine-residue succinyltransferase] S-succinyldihydrolipoyllysine + Thiamin diphosphate (R03316, EC 1.2.4.2). Catalysed by 2-oxoglutarate dehydrogenase E1 component: sucA. Alternatively: 2-Oxoglutarate + Enzyme N6-(lipoyl)lysine <=> [Dihydrolipoyllysine-residue succinyltransferase] S-succinyldihydrolipoyllysine + CO2 (R01700, EC 1.2.4.2). Catalysed by 2-oxoglutarate dehydrogenase E1 component: sucA.
(2) [Dihydrolipoyllysine-residue succinyltransferase] S-succinyldihydrolipoyllysine => Succinyl-CoA + Enzyme N6-(dihydrolipoyl)lysine. Succinyl-CoA + Enzyme N6-(dihydrolipoyl)lysine <=> CoA + [Dihydrolipoyllysine-residue succinyltransferase] S-succinyldihydrolipoyllysine (R02570, EC 2.3.1.61). Catalysed by 2-oxoglutarate dehydrogenase E2 component (dihydrolipoamide succinyltransferase): ASU1_02695.
(3) Enzyme N6-(dihydrolipoyl)lysine <=> Enzyme N6-(lipoyl)lysine. Enzyme N6-(dihydrolipoyl)lysine + NAD+ <=> Enzyme N6-(lipoyl)lysine + NADH + H+ (R07618, EC 1.8.1.4). Catalysed by dihydrolipoyl dehydrogenase: ASU1_02835.
(4) Succinyl-CoA <=> Succinate. ATP + Succinate + CoA <=> ADP + Orthophosphate + Succinyl-CoA (R00405, EC 6.2.1.5). Catalysed by succinyl-CoA synthetase alpha subunit: ASU1_02680; succinyl-CoA synthetase beta subunit: sucC (ASU1_02685).
(5) Succinate <=> Fumarate. Quinone + Succinate <=> Hydroquinone + Fumarate (R02164, EC 1.3.5.1). Catalysed by succinate dehydrogenase flavoprotein subunit: ASU1_10290; succinate dehydrogenase iron-sulfur subunit: ASU1_10295; succinate dehydrogenase subunit C: ASU1_10300; succinate dehydrogenase subunit D: ASU1_10305.
(6) Fumarate <=> (S)-Malate. (S)-Malate <=> Fumarate + H2O (R01082, EC 4.2.1.2). Catalysed by fumarate hydratase, class II: fumC (ASU1_08695).
(7) (S)-Malate <=> Oxaloacetate. (S)-Malate + NAD+ <=> Oxaloacetate + NADH + H+ (R00342, EC 1.1.1.37). Catalysed by malate dehydrogenase: ASU1_00275. Alternatively: (S)-Malate + Quinone <=> Oxaloacetate + Hydroquinone (R00361, EC 1.1.5.4). Catalysed by malate dehydrogenase (quinone): ASU1_08975.

## Reaction sequence 22
(1) UDP <=> dUDP. Reaction R02018 (nrdA, ASU1_06440, nrdB, ASU1_06445), as in step 7 of reaction sequence 14.
(2) dUDP <=> dUTP. Reaction R02331 (ASU1_02245), as in step 8 of reaction sequence 14.
(3) dUTP <=> dUMP. dUTP + H2O <=> dUMP + Diphosphate (R02100, EC 3.6.1.23). Catalysed by dUTP diphosphatase: dut (ASU1_07440).
(4) dUMP <=> dTMP. dUMP + 5,10-Methylenetetrahydrofolate <=> Dihydrofolate + dTMP (R02101, EC 2.1.1.45). Catalysed by thymidylate synthase: thyA (ASU1_06615).
(5) dTMP <=> dTDP. ATP + dTMP <=> ADP + dTDP (R02094, EC 2.7.4.9). Catalysed by dTMP kinase: tmk (ASU1_08350).
(6) dTDP <=> dTTP. ATP + dTDP <=> ADP + dTTP (R02093, EC 2.7.4.6). Catalysed by nucleoside-diphosphate kinase: ASU1_02245.

## Reaction sequence 23
(1) L-Glutamate <=> N-Acetyl-L-glutamate. Acetyl-CoA + L-Glutamate <=> CoA + N-Acetyl-L-glutamate (R00259, EC 2.3.1.1). Catalysed by amino-acid N-acetyltransferase: ASU1_03300.
(2) N-Acetyl-L-glutamate <=> N-Acetyl-L-glutamate 5-phosphate. ATP + N-Acetyl-L-glutamate <=> ADP + N-Acetyl-L-glutamate 5-phosphate (R02649, EC 2.7.2.8). Catalysed by acetylglutamate kinase: ASU1_01260.
(3) N-Acetyl-L-glutamate 5-phosphate <=> N-Acetyl-L-glutamate 5-semialdehyde. N-Acetyl-L-glutamate 5-semialdehyde + Orthophosphate + NADP+ <=> N-Acetyl-L-glutamate 5-phosphate + NADPH + H+ (R03443, EC 1.2.1.38). Catalysed by N-acetyl-gamma-glutamyl-phosphate reductase: ASU1_01255.
(4) N-Acetyl-L-glutamate 5-semialdehyde <=> N-Acetylornithine. N-Acetylornithine + 2-Oxoglutarate <=> N-Acetyl-L-glutamate 5-semialdehyde + L-Glutamate (R02283, EC 2.6.1.11). Catalysed by acetylornithine/N-succinyldiaminopimelate aminotransferase: ASU1_01265.
(5) N-Acetylornithine <=> L-Ornithine. N-Acetylornithine + H2O <=> Acetate + L-Ornithine (R00669, EC 3.5.1.16). Catalysed by acetylornithine deacetylase: ASU1_05800.

## Reaction sequence 24
(1) IMP <=> Xanthosine 5'-phosphate. IMP + NAD+ + H2O <=> Xanthosine 5'-phosphate + NADH + H+ (R01130, EC 1.1.1.205). Catalysed by IMP dehydrogenase: ASU1_03815.
(2) Xanthosine 5'-phosphate <=> GMP. ATP + Xanthosine 5'-phosphate + Ammonia <=> AMP + Diphosphate + GMP (R01230, EC 6.3.5.2). Catalysed by GMP synthase (glutamine-hydrolysing): guaA (ASU1_03820). Alternatively: ATP + Xanthosine 5'-phosphate + L-Glutamine + H2O <=> AMP + Diphosphate + GMP + L-Glutamate (R01231, EC 6.3.5.2). Catalysed by GMP synthase (glutamine-hydrolysing): guaA.
(3) GMP <=> GDP. ATP + GMP <=> ADP + GDP (R00332, EC 2.7.4.8). Catalysed by guanylate kinase: gmk (ASU1_01325).
(4) GDP <=> GTP. ATP + GDP <=> ADP + GTP (R00330, EC 2.7.4.6). Catalysed by nucleoside-diphosphate kinase: ASU1_02245.

## Reaction sequence 25
(1) UMP <=> UDP. ATP + UMP <=> ADP + UDP (R00158, EC 2.7.4.22). Catalysed by uridylate kinase: pyrH (ASU1_03970).
(2) UDP <=> UTP. ATP + UDP <=> ADP + UTP (R00156, EC 2.7.4.6). Catalysed by nucleoside-diphosphate kinase: ASU1_02245.
(3) UTP <=> CTP. ATP + UTP + Ammonia <=> ADP + Orthophosphate + CTP (R00571, EC 6.3.4.2). Catalysed by CTP synthase: pyrG (ASU1_06510). Alternatively: ATP + UTP + L-Glutamine + H2O <=> ADP + Orthophosphate + CTP + L-Glutamate (R00573, EC 6.3.4.2). Catalysed by CTP synthase: pyrG.
(4) CTP <=> CDP. ATP + CDP <=> ADP + CTP (R00570, EC 2.7.4.6). Catalysed by nucleoside-diphosphate kinase: ASU1_02245.

## Reaction sequence 26
(1) Sedoheptulose 7-phosphate <=> D-glycero-beta-D-manno-Heptose 7-phosphate (R05645, EC 5.3.1.28). Catalysed by D-sedoheptulose 7-phosphate isomerase: gmhA (ASU1_04775).
(2) D-glycero-beta-D-manno-Heptose 7-phosphate <=> D-glycero-beta-D-manno-Heptose 1,7-bisphosphate. ATP + D-glycero-beta-D-manno-Heptose 7-phosphate <=> ADP + D-glycero-beta-D-manno-Heptose 1,7-bisphosphate (R05646, EC 2.7.1.167). Catalysed by D-beta-D-heptose 7-phosphate kinase / D-beta-D-heptose 1-phosphate adenosyltransferase: ASU1_05220.
(3) D-glycero-beta-D-manno-Heptose 1,7-bisphosphate <=> D-glycero-beta-D-manno-Heptose 1-phosphate. D-glycero-beta-D-manno-Heptose 1,7-bisphosphate + H2O <=> D-glycero-beta-D-manno-Heptose 1-phosphate + Orthophosphate (R05647, EC 3.1.3.82). Catalysed by D-glycero-D-manno-heptose 1,7-bisphosphate phosphatase: ASU1_04940.
(4) D-glycero-beta-D-manno-Heptose 1-phosphate <=> ADP-D-glycero-beta-D-manno-heptose. ATP + D-glycero-beta-D-manno-Heptose 1-phosphate <=> Diphosphate + ADP-D-glycero-beta-D-manno-heptose (R05644, EC 2.7.7.70). Catalysed by D-beta-D-heptose 7-phosphate kinase / D-beta-D-heptose 1-phosphate adenosyltransferase: ASU1_05220.
(5) ADP-D-glycero-beta-D-manno-heptose <=> ADP-L-glycero-beta-D-manno-heptose (R05176, EC 5.1.3.20). Catalysed by ADP-L-glycero-D-manno-heptose 6-epimerase: rfaD (ASU1_09615).

## Reaction sequence 27
(1) Pantothenate <=> D-4'-Phosphopantothenate. ATP + Pantothenate <=> ADP + D-4'-Phosphopantothenate (R03018, EC 2.7.1.33). Catalysed by type I pantothenate kinase: ASU1_08760.
(2) D-4'-Phosphopantothenate <=> (R)-4'-Phosphopantothenoyl-L-cysteine. CTP + D-4'-Phosphopantothenate + L-Cysteine <=> CMP + Diphosphate + (R)-4'-Phosphopantothenoyl-L-cysteine (R04231, EC 6.3.2.5). Catalysed by phosphopantothenoylcysteine decarboxylase / phosphopantothenate---cysteine ligase: ASU1_07435.
(3) (R)-4'-Phosphopantothenoyl-L-cysteine <=> Pantetheine 4'-phosphate. (R)-4'-Phosphopantothenoyl-L-cysteine <=> Pantetheine 4'-phosphate + CO2 (R03269, EC 4.1.1.36). Catalysed by phosphopantothenoylcysteine decarboxylase / phosphopantothenate---cysteine ligase: ASU1_07435.
(4) Pantetheine 4'-phosphate <=> Dephospho-CoA. ATP + Pantetheine 4'-phosphate <=> Diphosphate + Dephospho-CoA (R03035, EC 2.7.7.3). Catalysed by pantetheine-phosphate adenylyltransferase: coaD (ASU1_06080).
(5) Dephospho-CoA <=> CoA. ATP + Dephospho-CoA <=> ADP + CoA (R00130, EC 2.7.1.24). Catalysed by dephospho-CoA kinase: coaE (ASU1_05095).

## Reaction sequence 28
(1) Pimeloyl-[acyl-carrier protein] <=> 8-Amino-7-oxononanoate. Pimeloyl-[acyl-carrier protein] + L-Alanine <=> 8-Amino-7-oxononanoate + Acyl-carrier protein + CO2 (R10124, EC 2.3.1.47). Catalysed by 8-amino-7-oxononanoate synthase: ASU1_01935.
(2) New starting compound: Pimeloyl-CoA <=> 8-Amino-7-oxononanoate. Pimeloyl-CoA + L-Alanine <=> 8-Amino-7-oxononanoate + CoA + CO2 (R03210, EC 2.3.1.47). Catalysed by 8-amino-7-oxononanoate synthase: ASU1_01935.
(3) 8-Amino-7-oxononanoate <=> 7,8-Diaminononanoate. S-Adenosyl-L-methionine + 8-Amino-7-oxononanoate <=> S-Adenosyl-4-methylthio-2-oxobutanoate + 7,8-Diaminononanoate (R03231, EC 2.6.1.62). Catalysed by adenosylmethionine---8-amino-7-oxononanoate aminotransferase: ASU1_01930.
(4) 7,8-Diaminononanoate <=> Dethiobiotin. ATP + 7,8-Diaminononanoate + CO2 <=> ADP + Orthophosphate + Dethiobiotin (R03182, EC 6.3.3.3). Catalysed by dethiobiotin synthetase: bioD (ASU1_01950), bioD (ASU1_03720).
(5) Dethiobiotin <=> Biotin. Dethiobiotin + Sulfur donor + 2 S-Adenosyl-L-methionine + 2 e- + 2 H+ <=> Biotin + 2 L-Methionine + 2 5'-Deoxyadenosine (R01078, EC 2.8.1.6). Catalysed by biotin synthase: ASU1_06605.

## Reaction sequence 29
(1) Ascorbate <=> L-Ascorbate 6-phosphate. Protein N(pi)-phospho-L-histidine + Ascorbate <=> Protein histidine + L-Ascorbate 6-phosphate (R07671, EC 2.7.1.194). Catalysed by ascorbate PTS system EIIA or EIIAB component: ASU1_09115; ascorbate PTS system EIIB component: ASU1_09120, ASU1_09640; ascorbate PTS system EIIC component: ulaA (ASU1_09635).
(2) L-Ascorbate 6-phosphate <=> 3-Dehydro-L-gulonate 6-phosphate. L-Ascorbate 6-phosphate + H2O <=> 3-Dehydro-L-gulonate 6-phosphate (R07677, EC 3.1.1.-). Catalysed by L-ascorbate 6-phosphate lactonase: ASU1_09125.
(3) 3-Dehydro-L-gulonate 6-phosphate <=> L-Xylulose 5-phosphate. 3-Dehydro-L-gulonate 6-phosphate + H+ <=> L-Xylulose 5-phosphate + CO2 (R07125, EC 4.1.1.85). Catalysed by 3-dehydro-L-gulonate-6-phosphate decarboxylase: ulaD (ASU1_09110).
(4) L-Xylulose 5-phosphate <=> L-Ribulose 5-phosphate. L-Ribulose 5-phosphate <=> L-Xylulose 5-phosphate (R03244, EC 5.1.3.22). Catalysed by L-ribulose-5-phosphate 3-epimerase: ASU1_09135.
(5) L-Ribulose 5-phosphate <=> D-Xylulose 5-phosphate (R05850, EC 5.1.3.4). Catalysed by L-ribulose-5-phosphate 4-epimerase: araD (ASU1_09140).

## Reaction sequence 30
(1) GTP <=> (8S)-3',8-Cyclo-7,8-dihydroguanosine 5'-triphosphate. GTP + S-Adenosyl-L-methionine + Reduced acceptor <=> (8S)-3',8-Cyclo-7,8-dihydroguanosine 5'-triphosphate + 5'-Deoxyadenosine + L-Methionine + Acceptor (R09394, EC 4.1.99.22). Catalysed by GTP 3',8-cyclase: moaA (ASU1_03340).
(2) (8S)-3',8-Cyclo-7,8-dihydroguanosine 5'-triphosphate <=> Precursor Z. (8S)-3',8-Cyclo-7,8-dihydroguanosine 5'-triphosphate + H2O <=> Precursor Z + Diphosphate (R11372, EC 4.6.1.17). Catalysed by cyclic pyranopterin monophosphate synthase: ASU1_03335.
(3) Precursor Z <=> Molybdopterin. Precursor Z + 2 Thiocarboxy-[sulfur-carrier protein] <=> Molybdopterin + 2 Sulfur-carrier protein (R09395, EC 2.8.1.12). Catalysed by molybdopterin synthase catalytic subunit: ASU1_03325.
(4) Molybdopterin <=> Adenylated molybdopterin. ATP + Molybdopterin <=> Diphosphate + Adenylated molybdopterin (R09726, EC 2.7.7.75). Catalysed by molybdopterin adenylyltransferase: mogA (ASU1_08780).

This pathway is Metabolic pathways - Actinobacillus suis ATCC 33415.
KEGG pathway ass01100
